iMM_madrid (HelikarLab/COMO): Peptide metabolism (part 1 of 2)
Organism: Mus musculus
242 reactions.

- 2 H2O + Alanyl-Arginyl-Cysteine <-> L-Alanine + L-Cysteine + L-Arginine in the cytosol. Metabolism (Formation/Degradation) of AlaArgCys, no gene assigned.
- 2 H2O + Alanyl-Arginyl-Glycine <-> L-Alanine + Glycine + L-Arginine in the cytosol. Metabolism (Formation/Degradation) of AlaArgGly, no gene assigned.
- 2 H2O + Alanyl-Asparaginyl-Leucine <-> L-Asparagine + L-Alanine + L-Leucine in the cytosol. Metabolism (Formation/Degradation) of AlaAsnLeu, no gene assigned.
- 2 H2O + Alanyl-Glycyl-Lysine <-> L-Alanine + Glycine + L-Lysine in the cytosol. Metabolism (Formation/Degradation) of AlaGlyLys, no gene assigned.
- 2 H2O + Alanyl-Histidyl-Alanine <-> 2 L-Alanine + L-Histidine in the cytosol. Metabolism (Formation/Degradation) of AlaHisAla, no gene assigned.
- 2 H2O + Alanyl-Lysine-Threonine <-> L-Alanine + L-Threonine + L-Lysine in the cytosol. Metabolism (Formation/Degradation) of AlaLysThr, no gene assigned.
- 2 H2O + Arginyl-Alanine-Phenylalanine <-> L-Alanine + L-Arginine + L-Phenylalanine in the cytosol. Metabolism (Formation/Degradation) of ArgAlaPhe, no gene assigned.
- 2 H2O + Arginyl-Alanyl-Threonine <-> L-Alanine + L-Threonine + L-Arginine in the cytosol. Metabolism (Formation/Degradation) of ArgAlaThr, no gene assigned.
- 2 H2O + Asparaginyl-Alanyl-Arginine <-> L-Aspartate + L-Alanine + L-Arginine in the cytosol. Metabolism (Formation/Degradation) of AspAlaArg, no gene assigned.
- 2 H2O + Glutamyl-Tryptophanyl-Alanine <-> L-Glutamate + L-Alanine + L-Tryptophan in the cytosol. Metabolism (Formation/Degradation) of GluTrpAla, no gene assigned.
- 2 H2O + Histidyl-Glutaminyl-Alanine <-> L-Alanine + L-Glutamine + L-Histidine in the cytosol. Metabolism (Formation/Degradation) of HisGlnAla, no gene assigned.
- 2 H2O + Histidyl-Lysyl-Alanine <-> L-Alanine + L-Lysine + L-Histidine in the cytosol. Metabolism (Formation/Degradation) of HisLysAla, no gene assigned.
- 2 H2O + Leucyl-Alanyl-Arginine <-> L-Alanine + L-Arginine + L-Leucine in the cytosol. Metabolism (Formation/Degradation) of LeuAlaArg, no gene assigned.
- 2 H2O + Phenylalanyl-Lysyl-Alanine <-> L-Alanine + L-Lysine + L-Phenylalanine in the cytosol. Metabolism (Formation/Degradation) of PheLysAla, no gene assigned.
- 2 H2O + Seryl-Arginyl-Alanine <-> L-Alanine + L-Serine + L-Arginine in the cytosol. Metabolism (Formation/Degradation) of SerArgAla, no gene assigned.
- 2 H2O + Tryptophanyl-Alanyl-Proline <-> L-Alanine + L-Tryptophan + L-Proline in the cytosol. Metabolism (Formation/Degradation) of TrpAlaPro, no gene assigned.
- 2 H2O + Tryptophanyl-Arginyl-Alanine <-> L-Alanine + L-Arginine + L-Tryptophan in the cytosol. Metabolism (Formation/Degradation) of TrpArgAla, no gene assigned.
- H2O + Tyrosyl-Alanine <-> L-Alanine + L-Tyrosine in the cytosol. Metabolism (Formation/Degradation) of TyrAla, no gene assigned.
- 2 H2O + Tyrosyl-Alaninyl-Phenylalanine <-> L-Alanine + L-Tyrosine + L-Phenylalanine in the cytosol. Metabolism (Formation/Degradation) of TyrAlaPhe, no gene assigned.
- 2 H2O + Arginyl-Leucyl-Phenylalanine <-> L-Arginine + L-Leucine + L-Phenylalanine in the cytosol. Metabolism (Formation/Degradation) of ArgLeuPhe, no gene assigned.
- L-Arginine + D-Alanyl-D-Alanine <-> H2O + Arginyl-Alanyl-Alanine in the cytosol. Metabolism (Formation/Degradation) of ArgAlaAla, no gene assigned.
- H2O + Arginyl-Arginine <-> 2 L-Arginine in the cytosol. Metabolism (Formation/Degradation) of ArgArg, no gene assigned.
- 2 H2O + Arginyl-Arginyl-Lysine <-> L-Lysine + 2 L-Arginine in the cytosol. Metabolism (Formation/Degradation) of ArgArgLys, no gene assigned.
- 2 H2O + Arginyl-Arginyl-Metheonine <-> 2 L-Arginine + L-Methionine in the cytosol. Metabolism (Formation/Degradation) of ArgArgMet, no gene assigned.
- 2 H2O + Arginyl-Cystinyl-Glycine <-> L-Cysteine + Glycine + L-Arginine in the cytosol. Metabolism (Formation/Degradation) of ArgCysGly, no gene assigned.
- 2 H2O + Arginyl-Cystinyl-Serine <-> L-Cysteine + L-Serine + L-Arginine in the cytosol. Metabolism (Formation/Degradation) of ArgCysSer, no gene assigned.
- 2 H2O + Arginyl-Glutamyl-Glutamate <-> 2 L-Glutamate + L-Arginine in the cytosol. Metabolism (Formation/Degradation) of ArgGluGlu, no gene assigned.
- 2 H2O + Arginyl-Glutamyl-Proline <-> L-Glutamate + L-Arginine + L-Proline in the cytosol. Metabolism (Formation/Degradation) of ArgGluPro, no gene assigned.
- L-Arginine + Glycyl-Glycine <-> H2O + Arginyl-Glycyl-Glycine in the cytosol. Metabolism (Formation/Degradation) of ArgGlyGly, no gene assigned.
- 2 H2O + Arginyl-Histidyl-Threonine <-> L-Threonine + L-Arginine + L-Histidine in the cytosol. Metabolism (Formation/Degradation) of ArgHisThr, no gene assigned.
- 2 H2O + Arginyl-Lysyl-Aspartate <-> L-Aspartate + L-Lysine + L-Arginine in the cytosol. Metabolism (Formation/Degradation) of ArgLysAsp, no gene assigned.
- 2 H2O + Arginyl-Phenylalanine-Arginine <-> 2 L-Arginine + L-Phenylalanine in the cytosol. Metabolism (Formation/Degradation) of ArgPheArg, no gene assigned.
- 2 H2O + Arginyl-Prolyl-Methionine <-> L-Arginine + L-Methionine + L-Proline in the cytosol. Metabolism (Formation/Degradation) of ArgProMet, no gene assigned.
- 2 H2O + Arginyl-Prolyl-Threonine <-> L-Threonine + L-Arginine + L-Proline in the cytosol. Metabolism (Formation/Degradation) of ArgProThr, no gene assigned.
- 2 H2O + Arginyl-Seryl-Serine <-> 2 L-Serine + L-Arginine in the cytosol. Metabolism (Formation/Degradation) of ArgSerSer, no gene assigned.
- 2 H2O + Argtyrval <-> L-Arginine + L-Tyrosine + L-Valine in the cytosol. Metabolism (Formation/Degradation) of ArgtyrVal, no gene assigned.
- 2 H2O + Arginyl-Valyl-Cysteine <-> L-Cysteine + L-Arginine + L-Valine in the cytosol. Metabolism (Formation/Degradation) of ArgValCys, no gene assigned.
- 2 H2O + Arginyl-Valyl-Tryptophan <-> L-Arginine + L-Tryptophan + L-Valine in the cytosol. Metabolism (Formation/Degradation) of ArgValTrp, no gene assigned.
- 2 H2O + Asparaginyl-Asparaginyl-Arginine <-> 2 L-Asparagine + L-Arginine in the cytosol. Metabolism (Formation/Degradation) of AsnAsnArg, no gene assigned.
- 2 H2O + Glutaminyl-Arginyl-Leucine <-> L-Glutamate + L-Arginine + L-Leucine in the cytosol. Metabolism (Formation/Degradation) of GluArgLeu, no gene assigned.
- 2 H2O + Histidyl-Arginyl-Cysteine <-> L-Cysteine + L-Arginine + L-Histidine in the cytosol. Metabolism (Formation/Degradation) of HisArgCys, no gene assigned.
- 2 H2O + Histidyl-Arginyl-Serine <-> L-Serine + L-Arginine + L-Histidine in the cytosol. Metabolism (Formation/Degradation) of HisArgSer, no gene assigned.
- 2 H2O + Histidyl-Phenylalanyl-Arginine <-> L-Arginine + L-Histidine + L-Phenylalanine in the cytosol. Metabolism (Formation/Degradation) of HisPheArg, no gene assigned.
- 2 H2O + Isoleucyl-Arginyl-Isoleucine <-> L-Arginine + 2 L-Isoleucine in the cytosol. Metabolism (Formation/Degradation) of IleArgIle, no gene assigned.
- 2 H2O + Isolecyl-Glycyl-Arginine <-> Glycine + L-Arginine + L-Isoleucine in the cytosol. Metabolism (Formation/Degradation) of IleGlyArg, no gene assigned.
- 2 H2O + Isolecyl-Seryl-Arginine <-> L-Serine + L-Arginine + L-Isoleucine in the cytosol. Metabolism (Formation/Degradation) of IleSerArg, no gene assigned.
- 2 H2O + Leucyl-Prolyl-Arginine <-> L-Arginine + L-Leucine + L-Proline in the cytosol. Metabolism (Formation/Degradation) of LeuProArg, no gene assigned.
- 2 H2O + Leucyl-Tryptophanyl-Arginine <-> L-Arginine + L-Leucine + L-Tryptophan in the cytosol. Metabolism (Formation/Degradation) of LeuTrpArg, no gene assigned.
- 2 H2O + H+ + Lysyl-Arginyl-Leucine <-> L-Lysine + L-Arginine + L-Leucine in the cytosol. Metabolism (Formation/Degradation) of LysArgLeu, no gene assigned.
- 2 H2O + Lysyl-Tryptophanyl-Arginine <-> L-Lysine + L-Arginine + L-Tryptophan in the cytosol. Metabolism (Formation/Degradation) of LysTrpArg, no gene assigned.
- 2 H2O + Methionyl-Arginyl-Leucine <-> L-Arginine + L-Methionine + L-Leucine in the cytosol. Metabolism (Formation/Degradation) of MetArgLeu, no gene assigned.
- 2 H2O + Methionyl-Glycyl-Arginine <-> Glycine + L-Arginine + L-Methionine in the cytosol. Metabolism (Formation/Degradation) of MetGlyArg, no gene assigned.
- 2 H2O + Methionyl-Phenylalanyl-Arginine <-> L-Arginine + L-Methionine + L-Phenylalanine in the cytosol. Metabolism (Formation/Degradation) of MetPheArg, no gene assigned.
- 2 H2O + Phenylalanyl-Prolyl-Arginine <-> L-Arginine + L-Phenylalanine + L-Proline in the cytosol. Metabolism (Formation/Degradation) of PheProArg, no gene assigned.
- 2 H2O + Prolyl-Arginyl-Aspartate <-> L-Aspartate + L-Arginine + L-Proline in the cytosol. Metabolism (Formation/Degradation) of ProArgAsp, no gene assigned.
- 2 H2O + Prolyl-Arginyl-Cysteine <-> L-Cysteine + L-Arginine + L-Proline in the cytosol. Metabolism (Formation/Degradation) of ProArgCys, no gene assigned.
- 2 H2O + Prolyl-Leucyl-Arginine <-> L-Arginine + L-Leucine + L-Proline in the cytosol. Metabolism (Formation/Degradation) of ProLeuArg, no gene assigned.
- 2 H2O + Prolyl-Prolyl-Arginine <-> L-Arginine + 2 L-Proline in the cytosol. Metabolism (Formation/Degradation) of ProProArg, no gene assigned.
- 2 H2O + Seryl-Arginyl-Tryptophan <-> L-Serine + L-Arginine + L-Tryptophan in the cytosol. Metabolism (Formation/Degradation) of SerArgTrp, no gene assigned.
- 2 H2O + Seryl-Cysteinyl-Arginine <-> L-Cysteine + L-Serine + L-Arginine in the cytosol. Metabolism (Formation/Degradation) of SerCysArg, no gene assigned.
- 2 H2O + Threonyl-Arginyl-Tyrosine <-> L-Threonine + L-Arginine + L-Tyrosine in the cytosol. Metabolism (Formation/Degradation) of ThrArgtyr, no gene assigned.
- 2 H2O + Threonyl-Isoleucyl-Arginine <-> L-Threonine + L-Arginine + L-Isoleucine in the cytosol. Metabolism (Formation/Degradation) of ThrIleArg, no gene assigned.
- 2 H2O + Threonyl-Methionyl-Arginine <-> L-Threonine + L-Arginine + L-Methionine in the cytosol. Metabolism (Formation/Degradation) of ThrMetArg, no gene assigned.
- 2 H2O + Threonyl-Phenylalanyl-Arginine <-> L-Threonine + L-Arginine + L-Phenylalanine in the cytosol. Metabolism (Formation/Degradation) of ThrPheArg, no gene assigned.
- 2 H2O + Threonyl-Seryl-Arginine <-> L-Serine + L-Threonine + L-Arginine in the cytosol. Metabolism (Formation/Degradation) of ThrSerArg, no gene assigned.
- 2 H2O + Threonyl-Threonyl-Arginine <-> 2 L-Threonine + L-Arginine in the cytosol. Metabolism (Formation/Degradation) of ThrThrArg, no gene assigned.
- 2 H2O + Tryptophanyl-Methionyl-Arginine <-> L-Arginine + L-Methionine + L-Tryptophan in the cytosol. Metabolism (Formation/Degradation) of TrpMetArg, no gene assigned.
- 2 H2O + Tyrosyl-Arginyl-Glutamate <-> L-Glutamate + L-Arginine + L-Tyrosine in the cytosol. Metabolism (Formation/Degradation) of TyrArgGlu, no gene assigned.
- 2 H2O + Tyrosyl-Arginyl-Serine <-> L-Serine + L-Arginine + L-Tyrosine in the cytosol. Metabolism (Formation/Degradation) of TyrArgSer, no gene assigned.
- 2 H2O + Tyrosyl-Aspartyl-Arginine <-> L-Aspartate + L-Arginine + L-Tyrosine in the cytosol. Metabolism (Formation/Degradation) of TyrAspArg, no gene assigned.
- 2 H2O + Tyrosyl-Leucyl-Arginine <-> L-Arginine + L-Tyrosine + L-Leucine in the cytosol. Metabolism (Formation/Degradation) of TyrLeuArg, no gene assigned.
- 2 H2O + Valyl-Arginyl-Glycine <-> Glycine + L-Arginine + L-Valine in the cytosol. Metabolism (Formation/Degradation) of ValArgGly, no gene assigned.
- 2 H2O + Valyl-Phenylalanyl-Arginine <-> L-Arginine + L-Phenylalanine + L-Valine in the cytosol. Metabolism (Formation/Degradation) of ValPheArg, no gene assigned.
- 2 H2O + Valyl-Seryl-Arginine <-> L-Serine + L-Arginine + L-Valine in the cytosol. Metabolism (Formation/Degradation) of ValSerArg, no gene assigned.
- 2 H2O + Cystyl-Seryl-Methionine <-> L-Cysteine + L-Serine + L-Methionine in the cytosol. Metabolism (Formation/Degradation) of CysSerMet, no gene assigned.
- 2 H2O + Asparaginyl-Cysteinyl-Cysteine <-> L-Asparagine + 2 L-Cysteine in the cytosol. Metabolism (Formation/Degradation) of AsnCysCys, no gene assigned.
- 2 H2O + Asparaginyl-Methionyl-Proline <-> L-Asparagine + L-Methionine + L-Proline in the cytosol. Metabolism (Formation/Degradation) of AsnMetPro, no gene assigned.
- 2 H2O + Asparaginyl-Phenylalanyl-Aspartate <-> L-Aspartate + L-Asparagine + L-Phenylalanine in the cytosol. Metabolism (Formation/Degradation) of AsnPheAsp, no gene assigned.
- 2 H2O + Asparaginyl-Phenylalanyl-Cysteine <-> L-Asparagine + L-Cysteine + L-Phenylalanine in the cytosol. Metabolism (Formation/Degradation) of AsnPheCys, no gene assigned.
- 2 H2O + Asparaginyl-Tyrosyl-Glycine <-> L-Asparagine + Glycine + L-Tyrosine in the cytosol. Metabolism (Formation/Degradation) of AsntyrGly, no gene assigned.
- 2 H2O + Asparaginyl-Tyrosyl-Phenylalanine <-> L-Asparagine + L-Tyrosine + L-Phenylalanine in the cytosol. Metabolism (Formation/Degradation) of AsntyrPhe, no gene assigned.
- 2 H2O + Asparaginyl-Tyrosyl-Threonine <-> L-Asparagine + L-Threonine + L-Tyrosine in the cytosol. Metabolism (Formation/Degradation) of AsntyrThr, no gene assigned.
- 2 H2O + Aspartyl-Asparaginyl-Glutamate <-> L-Glutamate + L-Aspartate + L-Asparagine in the cytosol. Metabolism (Formation/Degradation) of AspAsnGlu, no gene assigned.
- 2 H2O + Aspartyl-Valyl-Asparagine <-> L-Aspartate + L-Asparagine + L-Valine in the cytosol. Metabolism (Formation/Degradation) of AspValAsn, no gene assigned.
- 2 H2O + Cystyl-Asparaginyl-Methionine <-> L-Asparagine + L-Cysteine + L-Methionine in the cytosol. Metabolism (Formation/Degradation) of CysAsnMet, no gene assigned.
- 2 H2O + Cystyl-Tyrosyl-Asparagine <-> L-Asparagine + L-Cysteine + L-Tyrosine in the cytosol. Metabolism (Formation/Degradation) of CystyrAsn, no gene assigned.
- 2 H2O + Glutaminyl-Asparaginyl-Glutamine <-> L-Asparagine + 2 L-Glutamine in the cytosol. Metabolism (Formation/Degradation) of GlnAsnGln, no gene assigned.
- 2 H2O + Glutaminyl-Asparaginyl-Leucine <-> L-Glutamate + L-Asparagine + L-Leucine in the cytosol. Metabolism (Formation/Degradation) of GluAsnLeu, no gene assigned.
- 2 H2O + Glycyl-Histidyl-Asparagine <-> L-Asparagine + Glycine + L-Histidine in the cytosol. Metabolism (Formation/Degradation) of GlyHisAsn, no gene assigned.
- 2 H2O + Isoleucyl-Asparaginyl-Histidine <-> L-Asparagine + L-Histidine + L-Isoleucine in the cytosol. Metabolism (Formation/Degradation) of IleAsnHis, no gene assigned.
- 2 H2O + Leucyl-Asparaginyl-Aspartate <-> L-Aspartate + L-Asparagine + L-Leucine in the cytosol. Metabolism (Formation/Degradation) of LeuAsnAsp, no gene assigned.
- 2 H2O + Methionyl-Asparaginyl-Tyrosine <-> L-Asparagine + L-Methionine + L-Tyrosine in the cytosol. Metabolism (Formation/Degradation) of MetAsntyr, no gene assigned.
- 2 H2O + Phenylalanyl-Asparaginyl-Methionine <-> L-Asparagine + L-Methionine + L-Phenylalanine in the cytosol. Metabolism (Formation/Degradation) of PheAsnMet, no gene assigned.
- 2 H2O + Phenylalanyl-Phenylalaninyl-Asparagine <-> L-Asparagine + 2 L-Phenylalanine in the cytosol. Metabolism (Formation/Degradation) of PhePheAsn, no gene assigned.
- 2 H2O + Prolyl-Asparaginyl-Cysteine <-> L-Asparagine + L-Cysteine + L-Proline in the cytosol. Metabolism (Formation/Degradation) of ProAsnCys, no gene assigned.
- 2 H2O + Threonyl-Asparaginyl-Tyrosine <-> L-Asparagine + L-Threonine + L-Tyrosine in the cytosol. Metabolism (Formation/Degradation) of ThrAsntyr, no gene assigned.
- 2 H2O + Valyl-Histidyl-Asparagine <-> L-Asparagine + L-Histidine + L-Valine in the cytosol. Metabolism (Formation/Degradation) of ValHisAsn, no gene assigned.
- 2 H2O + Aspartyl-Histidyl-Cysteine <-> L-Aspartate + L-Cysteine + L-Histidine in the cytosol. Metabolism (Formation/Degradation) of AspHisCys, no gene assigned.
- H2O + Aspartyl-Glutamate <-> L-Glutamate + L-Aspartate in the cytosol. Metabolism (Formation/Degradation) of AspGlu, no gene assigned.
- 2 H2O + Aspartyl-Glutamyl-Proline <-> L-Glutamate + L-Aspartate + L-Proline in the cytosol. Metabolism (Formation/Degradation) of AspGluPro, no gene assigned.
- 2 H2O + Aspartyl-Glutamyl-Tryptophan <-> L-Glutamate + L-Aspartate + L-Tryptophan in the cytosol. Metabolism (Formation/Degradation) of AspGluTrp, no gene assigned.
- 2 H2O + Aspartyl-Histidyl-Proline <-> L-Aspartate + L-Histidine + L-Proline in the cytosol. Metabolism (Formation/Degradation) of AspHisPro, no gene assigned.
- 2 H2O + Aspartyl-Lysyl-Glutamate <-> L-Glutamate + L-Aspartate + L-Lysine in the cytosol. Metabolism (Formation/Degradation) of AspLysGlu, no gene assigned.
- 2 H2O + Aspartyl-Lysyl-Histidine <-> L-Aspartate + L-Lysine + L-Histidine in the cytosol. Metabolism (Formation/Degradation) of AspLysHis, no gene assigned.
- 2 H2O + Aspartyl-Methionyl-Aspartate <-> 2 L-Aspartate + L-Methionine in the cytosol. Metabolism (Formation/Degradation) of AspMetAsp, no gene assigned.
- 2 H2O + Aspartyl-Prolyl-Lysine <-> L-Aspartate + L-Lysine + L-Proline in the cytosol. Metabolism (Formation/Degradation) of AspProLys, no gene assigned.
- 2 H2O + Cystyl-Aspartyl-Phenylalanine <-> L-Aspartate + L-Cysteine + L-Phenylalanine in the cytosol. Metabolism (Formation/Degradation) of CysAspPhe, no gene assigned.
- H2O + Histidyl-Aspartate <-> L-Aspartate + L-Histidine in the cytosol. Metabolism (Formation/Degradation) of HisAsp, no gene assigned.
- H2O + Isolecyl-Aspartate <-> L-Aspartate + L-Isoleucine in the cytosol. Metabolism (Formation/Degradation) of IleAsp, no gene assigned.
- 2 H2O + Leucyl-Aspartyl-Lysine <-> L-Aspartate + L-Lysine + L-Leucine in the cytosol. Metabolism (Formation/Degradation) of LeuAspLys, no gene assigned.
- H2O + Phenylalanyl-Aspartate <-> L-Aspartate + L-Phenylalanine in the cytosol. Metabolism (Formation/Degradation) of PheAsp, no gene assigned.
- 2 H2O + Phenylalanyl-Leucyl-Aspartate <-> L-Aspartate + L-Leucine + L-Phenylalanine in the cytosol. Metabolism (Formation/Degradation) of PheLeuAsp, no gene assigned.
- 2 H2O + Tryptophanyl-Aspartyl-Aspartate <-> 2 L-Aspartate + L-Tryptophan in the cytosol. Metabolism (Formation/Degradation) of TrpAspAsp, no gene assigned.
- 2 H2O + Tryptophanyl-Valyl-Aspartate <-> L-Aspartate + L-Tryptophan + L-Valine in the cytosol. Metabolism (Formation/Degradation) of TrpValAsp, no gene assigned.
- 2 H2O + Tryptophanyl-Glycyl-Aspartate <-> L-Aspartate + Glycine + L-Tryptophan in the cytosol. Metabolism (Formation/Degradation) of TrpGlyAsp, no gene assigned.
- 2 H2O + Glycyl-Histidyl-Lysine <-> Glycine + L-Lysine + L-Histidine in the cytosol. Metabolism (Formation/Degradation) of GlyHisLys, no gene assigned.
- 2 H2O + Glycyl-Lysyl-Cysteine <-> L-Cysteine + Glycine + L-Lysine in the cytosol. Metabolism (Formation/Degradation) of GlyLysCys, no gene assigned.
- H2O + Cystyl-Cysteine <-> 2 L-Cysteine in the cytosol. Metabolism (Formation/Degradation) of CysCys, no gene assigned.
- 2 H2O + Cystyl-Glutaminyl-Methionine <-> L-Cysteine + L-Glutamine + L-Methionine in the cytosol. Metabolism (Formation/Degradation) of CysGlnMet, no gene assigned.
- 2 H2O + Cystyl-Glutamyl-Histidine <-> L-Glutamate + L-Cysteine + L-Histidine in the cytosol. Metabolism (Formation/Degradation) of CysGluHis, no gene assigned.